Nucleosides and Nucleotides in an organism or community that the file does not name
Subsystem of Model Exported from COBRA Toolbox (felipeg210303/Bacillus_GEMs_Paper), a genome-scale metabolic model of an organism or community that the file does not name. It holds 141 reactions and 1 gene.

reaction | equation | compartment | EC | gene rule | PMID
OMCDC: 2-Oxo-4-methyl-3-carboxypentanoate decarboxylation | 3-Carboxy-4-methyl-2-oxopentanoate + H+ -> 4-Methyl-2-oxopentanoate + CO2 | cytoplasm | 1.1.1.85 | GAP | -
GTPDPK: GTP diphosphokinase | ATP + GTP -> AMP + Guanosine 3-diphosphate 5-triphosphate + H+ | cytoplasm | 2.7.6.5 | - | -
GTPH1: GTP diphosphohydrolase | GTP + 2 H2O -> GMP + 2 H+ + 2 Phosphate | cytoplasm | 3.6.1.5 | - | -
NTD9: 5-nucleotidase (GMP) | GMP + H2O -> Guanosine + Phosphate | cytoplasm | 3.1.3.5 | - | -
3NUCLE4: 3  nucleotidase  guanosine 3  phosphate | Guanosine 3 phosphate + H2O <-> Guanosine + Phosphate | cytoplasm | 3.1.3.6 | - | -
PUNP3: Purine-nucleoside phosphorylase (Guanosine) | Guanosine + Phosphate <-> Guanine + Alpha-D-Ribose 1-phosphate | cytoplasm | 2.4.2.1, 2.4.2.15 | - | -
GUAD: Guanine deaminase | Guanine + H2O + H+ -> Ammonium + Xanthine | cytoplasm | 3.5.4.3 | - | -
XAND: Xanthine dehydrogenase | H2O + NAD+ + Xanthine -> H+ + NADH + Urate | cytoplasm | 1.17.1.4 | - | -
URIC: Uricase | 2 H2O + O2 + Urate -> Allantoin + CO2 + Hydrogen peroxide | cytoplasm | 1.7.3.3 | - | -
ALLTN: Allantoinase | Allantoin + H2O -> Allantoate + H+ | cytoplasm | 3.5.2.5 | - | -
ALLTAHr: Allantoate amidinohydrolase  reversible | Allantoate + H2O <-> (-)-Ureidoglycolate + Urea | cytoplasm | 3.5.3.4 | - | -
R02106: Uricase (EC 1.7.3.3) | H2O + O2 + Urate <-> 5-Hydroxyisourate + Hydrogen peroxide | cytoplasm | - | - | -
PUNP7: Purine-nucleoside phosphorylase (Xanthosine) | Phosphate + Xanthosine <-> Alpha-D-Ribose 1-phosphate + Xanthine | cytoplasm | 2.4.2.-, 2.4.2.1 | - | -
PPM: Phosphopentomutase | Alpha-D-Ribose 1-phosphate <-> Alpha-D-Ribose 5-phosphate | cytoplasm | 5.4.2, 5.4.2.2, 5.4.2.7 | - | -
PSUDS: Pseudouridylate synthase | 2 H+ + Alpha-D-Ribose 5-phosphate + Uracil -> H2O + Pseudouridine 5 phosphate | cytoplasm | - | - | -
PRPPS: Phosphoribosylpyrophosphate synthetase | ATP + Alpha-D-Ribose 5-phosphate <-> AMP + H+ + 5-Phospho-alpha-D-ribose 1-diphosphate | cytoplasm | 2.7.6.1 | - | -
ADPT: Adenine phosphoribosyltransferase | Adenine + 5-Phospho-alpha-D-ribose 1-diphosphate -> AMP + Diphosphate | cytoplasm | 2.4.2.7, 2.4.2.8 | - | -
GLUPRT: Glutamine phosphoribosyldiphosphate amidotransferase | L-Glutamine + H2O + 5-Phospho-alpha-D-ribose 1-diphosphate -> L-Glutamate + Diphosphate + 5-Phospho-beta-D-ribosylamine | cytoplasm | 2.4.2.14 | - | -
PRAGSr: Phosphoribosylglycinamide synthase | ATP + Glycine + 5-Phospho-beta-D-ribosylamine -> ADP + N1-(5-Phospho-D-ribosyl)glycinamide + H+ + Phosphate | cytoplasm | 6.3.4.13 | - | -
GART: GAR transformylase-T | ATP + Formate + N1-(5-Phospho-D-ribosyl)glycinamide -> ADP + N2-Formyl-N1-(5-phospho-D-ribosyl)glycinamide + H+ + Phosphate | cytoplasm | 2.1.2, 2.1.2.- | - | -
PRFGS_1: Phosphoribosylformylglycinamidine synthase | ATP + N2-Formyl-N1-(5-phospho-D-ribosyl)glycinamide + L-Glutamine + H2O -> ADP + 2-(Formamido)-N1-(5-phospho-D-ribosyl)acetamidine + L-Glutamate + 2 H+ + Phosphate | cytoplasm | 6.3.5.3 | - | -
PRAIS_1: Phosphoribosylaminoimidazole synthetase | ATP + 2-(Formamido)-N1-(5-phospho-D-ribosyl)acetamidine -> ADP + 5-amino-1-(5-phospho-D-ribosyl)imidazole + H+ + Phosphate | cytoplasm | 6.3.3.1 | - | -
AIRC1: Phosphoribosylaminoimidazole carboxylase  ATP dependent | 5-amino-1-(5-phospho-D-ribosyl)imidazole + ATP + CO2 + H2O -> 5-amino-1-(5-phospho-D-ribosyl)imidazole-4-carboxylate + ADP + 2 H+ + Phosphate | cytoplasm | - | - | -
PRASCSi: Phosphoribosylaminoimidazolesuccinocarboxamide synthase | 5-amino-1-(5-phospho-D-ribosyl)imidazole-4-carboxylate + L-Aspartate + ATP -> (S)-2-[5-Amino-1-(5-phospho-D-ribosyl)imidazole-4-carboxamido]succinate + ADP + H+ + Phosphate | cytoplasm | 6.3.2.6 | - | -
ADSL2r: Adenylosuccinate lyase | (S)-2-[5-Amino-1-(5-phospho-D-ribosyl)imidazole-4-carboxamido]succinate <-> 5-Amino-1-(5-Phospho-D-ribosyl)imidazole-4-carboxamide + Fumarate | cytoplasm | 4.3.2.2 | - | -
AICART: Phosphoribosylaminoimidazolecarboxamide formyltransferase | 10-Formyltetrahydrofolate + 5-Amino-1-(5-Phospho-D-ribosyl)imidazole-4-carboxamide <-> 5-Formamido-1-(5-phospho-D-ribosyl)imidazole-4-carboxamide + 5,6,7,8-Tetrahydrofolate | cytoplasm | 2.1.2.3 | - | -
IMPC: IMP cyclohydrolase | H2O + IMP <-> 5-Formamido-1-(5-phospho-D-ribosyl)imidazole-4-carboxamide | cytoplasm | 2.1.2.3, 3.5.4.10 | - | -
ADSL1r: Adenylsuccinate lyase | N6-(1,2-Dicarboxyethyl)-AMP <-> AMP + Fumarate | cytoplasm | 4.3.2.2 | - | -
AIRC4: NCAIR synthetase and NCAIR mutase | 5-amino-1-(5-phospho-D-ribosyl)imidazole + ATP + Bicarbonate -> 5-amino-1-(5-phospho-D-ribosyl)imidazole-4-carboxylate + ADP + H+ + Phosphate | cytoplasm | - | - | -
GARFT: Phosphoribosylglycinamide formyltransferase | 10-Formyltetrahydrofolate + N1-(5-Phospho-D-ribosyl)glycinamide -> N2-Formyl-N1-(5-phospho-D-ribosyl)glycinamide + H+ + 5,6,7,8-Tetrahydrofolate | cytoplasm | 2.1.2.2 | - | -
GUAPRT: Guanine phosphoribosyltransferase | Guanine + 5-Phospho-alpha-D-ribose 1-diphosphate <-> GMP + Diphosphate | cytoplasm | 2.4.2.22, 2.4.2.7, 2.4.2.8 | - | -
GMPR: GMP reductase | GMP + 2 H+ + NADPH -> IMP + NADP+ + Ammonium | cytoplasm | 1.7.1.7 | - | -
ADSS: Adenylosuccinate synthase | L-Aspartate + GTP + IMP -> N6-(1,2-Dicarboxyethyl)-AMP + GDP + 2 H+ + Phosphate | cytoplasm | 6.3.4.4 | - | -
HXPRT: Hypoxanthine phosphoribosyltransferase (Hypoxanthine) | Hypoxanthine + 5-Phospho-alpha-D-ribose 1-diphosphate <-> IMP + Diphosphate | cytoplasm | 2.4.2.8 | - | -
IMPD: IMP dehydrogenase | H2O + IMP + NAD+ -> H+ + NADH + Xanthosine 5-phosphate | cytoplasm | 1.1.1.205 | - | -
GMPS: GMP synthase | ATP + Ammonium + Xanthosine 5-phosphate -> AMP + GMP + 2 H+ + Diphosphate | cytoplasm | 6.3.5.2 | - | -
GK1: Guanylate kinase (GMP:ATP) | ATP + GMP <-> ADP + GDP | cytoplasm | 2.7.4.8 | - | -
GK2: Guanylate kinase  GMPdATP | DATP + GMP <-> DADP + GDP | cytoplasm | 2.7.4.8 | - | -
NDPK8: Nucleoside-diphosphate kinase (ATP:dADP) | ATP + DADP <-> ADP + DATP | cytoplasm | 2.7.4.6 | - | -
DATCY: Uridine kinase (EC 2.7.1.48) [C1] | Cytidine + DATP -> CMP + DADP | cytoplasm | 2.7.1.48 | - | -
DADK: Deoxyadenylate kinase | ATP + dAMP <-> ADP + DADP | cytoplasm | 2.7.4.11, 2.7.4.13, 2.7.4.3 | - | -
DATUP: Uridine kinase (EC 2.7.1.48) [C1] | DATP + Uridine -> DADP + UMP | cytoplasm | 2.7.1.48 | - | -
UMPK: UMP kinase | ATP + UMP -> ADP + UDP | cytoplasm | 2.7.4.14, 2.7.4.22, 2.7.4.4 | - | -
NTD2: 5-nucleotidase (UMP) | H2O + UMP -> Phosphate + Uridine | cytoplasm | 3.1.3.5 | - | -
URIK1: Uridine kinase  ATPUridine | ATP + Uridine -> ADP + H+ + UMP | cytoplasm | 2.7.1.213, 2.7.1.48 | - | -
URIK2: Uridine kinase (GTP:Uridine) | GTP + Uridine -> GDP + H+ + UMP | cytoplasm | 2.7.1.48 | - | -
URIK3: Uridine kinase (ITP:Uridine) | ITP + Uridine -> H+ + IDP + UMP | cytoplasm | 2.7.1.48 | - | -
NDPK9: Nucleoside diphosphate kinase  ATPIDP | ATP + IDP <-> ADP + ITP | cytoplasm | 2.7.4.6 | - | -
ITCY: ITP:cytidine 5-phosphotransferase | Cytidine + ITP -> CMP + H+ + IDP | cytoplasm | 2.7.1.48 | - | -
UTUP: Uridine kinase (EC 2.7.1.48) [C1] | Uridine + UTP -> UDP + UMP | cytoplasm | 2.7.1.48 | - | -
DGTUP: Uridine kinase (EC 2.7.1.48) [C1] | DGTP + Uridine -> DGDP + UMP | cytoplasm | 2.7.1.48 | - | -
NDPK5: Nucleoside-diphosphate kinase (ATP:dGDP) | ATP + DGDP <-> ADP + DGTP | cytoplasm | 2.7.4.6 | - | -
DGTCY: Uridine kinase (EC 2.7.1.48) [C1] | Cytidine + DGTP -> CMP + DGDP | cytoplasm | 2.7.1.48 | - | -
DGK1: Deoxyguanylate kinase (dGMP:ATP) | ATP + DGDP <-> ADP + DGDP | cytoplasm | 2.7.4.12, 2.7.4.13, 2.7.4.8 | - | -
NADK3: NAD kinase  dGTP | DGTP + NAD+ -> DGDP + H+ + NADP+ | cytoplasm | 2.7.1.23 | - | -
DTTUP: Uridine kinase (EC 2.7.1.48) [C1] | DTTP + Uridine -> DTDP + UMP | cytoplasm | 2.7.1.48 | - | -
NDPK4: Nucleoside-diphosphate kinase (ATP:dTDP) | ATP + DTDP <-> ADP + DTTP | cytoplasm | 2.7.4.6 | - | -
DTTGY: Uridine kinase (EC 2.7.1.48) [C1] | Cytidine + DTTP -> CMP + DTDP | cytoplasm | 2.7.1.48 | - | -
DTMPK: DTMP kinase | ATP + DTMP <-> ADP + DTDP | cytoplasm | 2.7.4.12, 2.7.4.13, 2.7.4.9 | - | -
NADK5: NAD kinase  dTTP | DTTP + NAD+ -> DTDP + H+ + NADP+ | cytoplasm | 2.7.1.23 | - | -
DCTUP: Uridine kinase (EC 2.7.1.48) [C1] | DCTP + Uridine -> DCDP + UMP | cytoplasm | 2.7.1.48 | - | -
NDPK7: Nucleoside-diphosphate kinase (ATP:dCDP) | ATP + DCDP <-> ADP + DCTP | cytoplasm | 2.7.4.6 | - | -
DCTCP: Uridine kinase (EC 2.7.1.48) [C1] | Cytidine + DCTP -> CMP + DCDP | cytoplasm | 2.7.1.48 | - | -
CYTK2: Cytidylate kinase (dCMP) | ATP + DCMP <-> ADP + DCDP | cytoplasm | 2.7.4.13, 2.7.4.14, 2.7.4.25 | - | -
NADK4: NAD kinase  dCTP | DCTP + NAD+ -> DCDP + H+ + NADP+ | cytoplasm | 2.7.1.23 | - | -
DUTUP: Uridine kinase (EC 2.7.1.48) [C1] | DUTP + Uridine -> DUDP + UMP | cytoplasm | 2.7.1.48 | - | -
URIDK2r: Uridylate kinase (dUMP) | ATP + DUMP <-> ADP + DUDP | cytoplasm | 2.7.4.13, 2.7.4.4, 2.7.4.9 | - | -
NDPK6: Nucleoside-diphosphate kinase (ATP:dUDP) | ATP + DUDP <-> ADP + DUTP | cytoplasm | 2.7.4.6 | - | -
DUTCP: Uridine kinase (EC 2.7.1.48) [C1] | Cytidine + DUTP -> CMP + DUDP | cytoplasm | 2.7.1.48 | - | -
DUTPDP: DUTP diphosphatase | DUTP + H2O -> DUMP + H+ + Diphosphate | cytoplasm | 3.6.1.-, 3.6.1.23, 3.6.1.9 | - | -
TMDS: Thymidylate synthase | DUMP + 5,10-Methylenetetrahydrofolate -> 7,8-Dihydrofolate + DTMP | cytoplasm | 2.1.1.45 | - | -
NTD5: 5-nucleotidase (dTMP) | DTMP + H2O -> Phosphate + Thymidine | cytoplasm | 3.1.3.35, 3.1.3.5, 3.1.3.89 | - | -
TMDPP: Thymidine phosphorylase | Phosphate + Thymidine <-> 2-Deoxy-D-ribose 1-phosphate + Thymine | cytoplasm | 2.4.2.2, 2.4.2.4 | - | -
PUNP2: Purine-nucleoside phosphorylase (Deoxyadenosine) | Deoxyadenosine + Phosphate <-> 2-Deoxy-D-ribose 1-phosphate + Adenine | cytoplasm | 2.4.2.1 | - | -
PUNP4: Purine-nucleoside phosphorylase (Deoxyguanosine) | Deoxyguanosine + Phosphate <-> 2-Deoxy-D-ribose 1-phosphate + Guanine | cytoplasm | 2.4.2.1, 2.4.2.4 | - | -
PUNP6: Purine-nucleoside phosphorylase (Deoxyinosine) | Deoxyinosine + Phosphate <-> 2-Deoxy-D-ribose 1-phosphate + Hypoxanthine | cytoplasm | 2.4.2.1, 2.4.2.4 | - | -
PPM2: Phosphopentomutase 2 (deoxyribose) | 2-Deoxy-D-ribose 1-phosphate <-> 2-Deoxy-D-ribose 5-phosphate | cytoplasm | 5.4.2.7 | - | -
DRPA: Deoxyribose-phosphate aldolase | 2-Deoxy-D-ribose 5-phosphate <-> Acetaldehyde + Glyceraldehyde 3-phosphate | cytoplasm | 4.1.2.4 | - | -
DURIPP: Deoxyuridine phosphorylase | Deoxyuridine + Phosphate <-> 2-Deoxy-D-ribose 1-phosphate + Uracil | cytoplasm | 2.4.2.1, 2.4.2.2, 2.4.2.3 | - | -
PYNP2r: Pyrimidine-nucleoside phosphorylase (uracil) | Phosphate + Uridine <-> Alpha-D-Ribose 1-phosphate + Uracil | cytoplasm | 2.4.2.2, 2.4.2.3 | - | -
PYNP1: Pyrimidine-nucleoside phosphorylase (cytosine) | Cytosine + Alpha-D-Ribose 1-phosphate <-> Cytidine + Phosphate | cytoplasm | 2.4.2.2 | - | -
CYTDK1: ATP:cytidine 5-phosphotransferase | ATP + Cytidine -> ADP + CMP + H+ | cytoplasm | 2.7.1.213, 2.7.1.48 | - | -
CYTDK2: Cytidine kinase (GTP) | Cytidine + GTP -> CMP + GDP + H+ | cytoplasm | 2.7.1.213, 2.7.1.48 | - | -
UTCY: Uridine kinase (EC 2.7.1.48) [C1] | Cytidine + UTP -> CMP + UDP | cytoplasm | 2.7.1.48 | - | -
3NUCLE3: 3  nucleotidase  3  cMP | 3 CMP + H2O <-> Cytidine + Phosphate | cytoplasm | 3.1.3.6 | - | -
CYTD: Cytidine deaminase | Cytidine + H2O + H+ -> Ammonium + Uridine | cytoplasm | 3.5.4.5 | - | -
3NUCLE2: 3  nucleotidase  3  UMP | 3 UMP + H2O <-> Phosphate + Uridine | cytoplasm | 3.1.3.6 | - | -
PNP: Purine nucleoside phosphorylase | Phosphate + N Ribosylnicotinamide <-> H+ + Nicotinamide + Alpha-D-Ribose 1-phosphate | cytoplasm | 2.4.2, 2.4.2.1 | - | -
PUNP1: Purine-nucleoside phosphorylase (Adenosine) | Adenosine + Phosphate <-> Adenine + Alpha-D-Ribose 1-phosphate | cytoplasm | 2.4.2.1 | - | -
ADD: Adenine deaminase | Adenine + H2O + H+ -> Hypoxanthine + Ammonium | cytoplasm | 3.5.4.2 | - | -
HXAND: Hypoxanthine dehydrogenase | H2O + Hypoxanthine + NAD+ -> H+ + NADH + Xanthine | cytoplasm | 1.17.1.4 | - | -
XPPT: Xanthine phosphoribosyltransferase | 5-Phospho-alpha-D-ribose 1-diphosphate + Xanthine -> Diphosphate + Xanthosine 5-phosphate | cytoplasm | 2.4.2.22, 2.4.2.8 | - | -
GMPS2: GMP synthase | ATP + L-Glutamine + H2O + Xanthosine 5-phosphate -> AMP + L-Glutamate + GMP + 2 H+ + Diphosphate | cytoplasm | 6.3.5.2 | - | -
NTD10: 5-nucleotidase (XMP) | H2O + Xanthosine 5-phosphate -> Phosphate + Xanthosine | cytoplasm | 3.1.3.5 | - | -
PUNP5: Purine-nucleoside phosphorylase (Inosine) | Inosine + Phosphate <-> Hypoxanthine + Alpha-D-Ribose 1-phosphate | cytoplasm | 2.4.2.1, 2.4.2.15 | - | -
PUNP8: Purine nucleoside phosphorylase  nebularine | H+ + Nebularine + Phosphate <-> Purine + Alpha-D-Ribose 1-phosphate | cytoplasm | 2.4.2.1 | - | -
MCSNAH: 5-Methylcytosine aminohydrolase | 5-Methylcytosine + H2O + H+ <-> Ammonium + Thymine | cytoplasm | 3.5.4.1 | - | -
TMDK1: Thymidine kinase (ATP:thymidine) | ATP + Thymidine -> ADP + DTMP + H+ | cytoplasm | 2.7.1.145, 2.7.1.21 | - | -
NTD1: 5-nucleotidase (dUMP) | DUMP + H2O -> Deoxyuridine + Phosphate | cytoplasm | 3.1.3.5, 3.1.3.89 | - | -
DURIK1: Deoxyuridine kinase (ATP:Deoxyuridine) | ATP + Deoxyuridine -> ADP + DUMP + H+ | cytoplasm | 2.7.1.145, 2.7.1.21 | - | -
NADK2: NAD kinase  dATP | DATP + NAD+ -> DADP + H+ + NADP+ | cytoplasm | 2.7.1.23 | - | -
ORPT: Orotate phosphoribosyltransferase | Orotidine 5-phosphate + Diphosphate <-> Orotate + 5-Phospho-alpha-D-ribose 1-diphosphate | cytoplasm | 2.4.2.10 | - | -
DHORDi: Dihydoorotic acid dehydrogenase  irreversible | (S)-Dihydroorotate + O2 <-> Hydrogen peroxide + Orotate | cytoplasm | 1.3.99.11 | - | -
AHCYSNS: S-adenosylhomocysteine nucleosidase | S-Adenosyl-L-homocysteine + H2O -> Adenine + S-Ribosyl-L-homocysteine | cytoplasm | 3.2.2.9 | - | -
NADK: NAD kinase | ATP + NAD+ -> ADP + H+ + NADP+ | cytoplasm | 2.7.1.23 | - | -
NADK1: NAD kinase  GTP | GTP + NAD+ -> GDP + H+ + NADP+ | cytoplasm | 2.7.1.23 | - | -
NDPK1: Nucleoside-diphosphate kinase (ATP:GDP) | ATP + GDP <-> ADP + GTP | cytoplasm | 2.7.4.6 | - | -
NDPK2: Nucleoside-diphosphate kinase (ATP:UDP) | ATP + UDP <-> ADP + UTP | cytoplasm | 2.7.4.6 | - | -
CTPS1: CTP synthase  NH3 | ATP + Ammonium + UTP -> ADP + CTP + 2 H+ + Phosphate | cytoplasm | 6.3.4.2 | - | -
NDPK3: Nucleoside-diphosphate kinase (ATP:CDP) | ATP + CDP <-> ADP + CTP | cytoplasm | 2.7.4.6 | - | -
CTPS2: CTP synthase (glutamine) | ATP + L-Glutamine + H2O + UTP -> ADP + CTP + L-Glutamate + 2 H+ + Phosphate | cytoplasm | 6.3.4.2 | - | -
R00331: ATP:nucleoside-diphosphatephosphotransferase | ATP + NDP -> ADP + Nucleosidetriphosphate | cytoplasm | - | - | -
DHORTS: Dihydroorotase | (S)-Dihydroorotate + H2O <-> N-Carbamoyl-L-aspartate + H+ | cytoplasm | 3.5.2.3 | - | -
RNDR1: Ribonucleoside-diphosphate reductase (ADP) | ADP + Reduced thioredoxin -> DADP + H2O + Oxidized thioredoxin | cytoplasm | 1.17.4.1 | - | -
RNDR2: Ribonucleoside-diphosphate reductase (GDP) | GDP + Reduced thioredoxin -> DGDP + H2O + Oxidized thioredoxin | cytoplasm | 1.17.4.1 | - | -
RNDR4: Ribonucleoside-diphosphate reductase (UDP) | Reduced thioredoxin + UDP -> DUDP + H2O + Oxidized thioredoxin | cytoplasm | 1.17.4.1 | - | -
CYTK1: Cytidylate kinase (CMP) | ATP + CMP <-> ADP + CDP | cytoplasm | 2.7.4.14, 2.7.4.25 | - | -
RNDR3: Ribonucleoside-diphosphate reductase (CDP) | CDP + Reduced thioredoxin -> DCDP + H2O + Oxidized thioredoxin | cytoplasm | 1.17.4.1 | - | -
23CN2P3: 2  3  cyclic nucleotide 2  phosphodiesterase  2  3  cyclic CMP | 2,3-Cyclic CMP + H2O <-> 3 CMP + H+ | cytoplasm | 3.1.4.16 | - | -
NTD4: 5-nucleotidase (CMP) | CMP + H2O -> Cytidine + Phosphate | cytoplasm | 3.1.3.5, 3.1.3.91 | - | -
NTD7: 5-nucleotidase (AMP) | AMP + H2O -> Adenosine + Phosphate | cytoplasm | 3.1.3.5 | - | -
3NUCLE1: 3  nucleotidase  3  AMP | 3 AMP + H2O <-> Adenosine + Phosphate | cytoplasm | 3.1.3.6 | - | -
ADNK1: Adenosine kinase | Adenosine + ATP -> ADP + AMP + H+ | cytoplasm | 2.7.1.20, 2.7.1.74 | - | -
R03537: 2,3-cyclic-nucleotide 2-phosphodiesterase (EC 3.1.4.16)|5-nucleotidase (EC 3.1.3.5) | 2,3-Cyclic AMP + H2O -> 3 AMP | cytoplasm | - | - | -
R03538: 2,3-cyclic-nucleotide 2-phosphodiesterase (EC 3.1.4.16)|5-nucleotidase (EC 3.1.3.5) | 2,3-Cyclic UMP + H2O -> 3 UMP | cytoplasm | - | - | -
R05135: 2,3-cyclic-nucleotide 2-phosphodiesterase (EC 3.1.4.16)|5-nucleotidase (EC 3.1.3.5) | 2,3-Cyclic GMP + H2O -> Guanosine 3 phosphate | cytoplasm | - | - | -
ADK1: Adenylate kinase | AMP + ATP <-> 2 ADP | cytoplasm | 2.7.4.3 | - | -
ADK2: Adenylate kinase (Inorganic triphosphate) | AMP + Inorganic triphosphate <-> ADP + Diphosphate | cytoplasm | 2.7.4.3 | - | -
DINSK: Deoxyinosine kinase | ATP + Deoxyinosine -> ADP + DIMP C10H12N4O7P | cytoplasm | - | - | -
CMPDAi: CMP deaminase | CMP + H2O + H+ -> Ammonium + UMP | cytoplasm | 3.5.4.12 | - | -
DHORD5: Dihydroorotic acid (menaquinone-8) | (S)-Dihydroorotate + Menaquinone 8 -> Menaquinol 8 + Orotate | cytoplasm | - | - | -
OMPDC: Orotidine-5-phosphate decarboxylase | H+ + Orotidine 5-phosphate -> CO2 + UMP | cytoplasm | 4.1.1.23 | - | -
ASPCT: Aspartate carbamoyltransferase | L-Aspartate + Carbamoyl phosphate -> N-Carbamoyl-L-aspartate + H+ + Phosphate | cytoplasm | 2.1.3.2 | - | -
NTD3: 5-nucleotidase (dCMP) | DCMP + H2O -> Deoxycytidine + Phosphate | cytoplasm | 3.1.3.5, 3.1.3.89 | - | -
ADADir: Deoxycytidine kinase | ATP + Deoxycytidine -> ADP + DCMP + H+ | cytoplasm | 2.7.1.145, 2.7.1.213, 2.7.1.74 | - | -
DCMPDA: DCMP deaminase | DCMP + H2O + H+ -> DUMP + Ammonium | cytoplasm | 3.5.4.12 | - | -
DCYTD: Deoxycytidine deaminase | Deoxycytidine + H2O + H+ -> Deoxyuridine + Ammonium | cytoplasm | 3.5.4.5 | - | -
NTD6: 5-nucleotidase (dAMP) | dAMP + H2O -> Deoxyadenosine + Phosphate | cytoplasm | 3.1.3.5, 3.1.3.89 | - | -
DADNK: Deoxyadenosine kinase | ATP + Deoxyadenosine -> ADP + dAMP + H+ | cytoplasm | 2.7.1.145, 2.7.1.74, 2.7.1.76 | - | -
NTD8: 5-nucleotidase (dGMP) | DGDP + H2O -> Deoxyguanosine + Phosphate | cytoplasm | 3.1.3.5, 3.1.3.89 | - | -
DGNSK: Deoxyguanosine kinase | ATP + Deoxyguanosine -> ADP + DGDP + H+ | cytoplasm | 2.7.1.113, 2.7.1.145, 2.7.1.74 | - | -